One subsystem of KBase model GCF_000321415.2, a genome-scale metabolic model of Thioalkalivibrio nitratireducens DSM 14787: 16 reactions and 18 genes.
The model file names no subsystems; reactions are grouped by the subsystem or pathway that their identifiers have in BiGG, VMH, KEGG or MetaCyc, so a group may be only a fragment of its pathway.

- 4-Hydroxybenzoate + Solanesyl diphosphate ⇌ PPi + H+ + Nonaprenyl-4-hydroxybenzoate in the cytosol. solanesyl-diphosphate:4-hydroxybenzoate nonaprenyltransferase (EC 2.5.1.39), encoded by TVNIR_RS01885.
- 2-Oxoglutarate + L-Tyrosine ⇌ L-Glutamate + p-hydroxyphenylpyruvate in the cytosol. L-Tyrosine:2-oxoglutarate aminotransferase (EC 2.6.1.1, 2.6.1.5, 2.6.1.57), encoded by (TVNIR_RS08360 and TVNIR_RS13930 and TVNIR_RS07575) or (TVNIR_RS08505 and TVNIR_RS12410).
- 4-Hydroxybenzoate + Farnesylfarnesylgeraniol → PPi + H+ + 3-Octaprenyl-4-hydroxybenzoate in the cytosol. all-trans-octaprenyl-diphosphate:4-hydroxybenzoate 3-octaprenyltransferase (EC 2.5.1.-, 2.5.1.39), encoded by TVNIR_RS01885.
- H+ + 3-Octaprenyl-4-hydroxybenzoate → CO2 + 2-Octaprenylphenol in the cytosol. 3-octaprenyl-4-hydroxybenzoate carboxy-lyase (EC 4.1.1.-), encoded by TVNIR_RS18120 or TVNIR_RS12550.
- NADPH + O2 + H+ + 2-Octaprenylphenol → H2O + NADP + 2-Octaprenyl-6-hydroxyphenol in the cytosol. rxn03394 (EC 1.14.13.-), encoded by TVNIR_RS00415.
- S-Adenosyl-L-methionine + 2-Octaprenyl-6-hydroxyphenol ⇌ S-Adenosyl-homocysteine + H+ + 2-Octaprenyl-6-methoxyphenol in the cytosol. S-adenosyl-L-methionine:3-(all-trans-octaprenyl)benzene-1,2-diol 2-O-methyltransferase (EC 2.1.1.222), encoded by TVNIR_RS06640 and TVNIR_RS07150.
- S-Adenosyl-L-methionine + 2-Octaprenyl-3-methyl-5-hydroxy-6-methoxy-1,4-benzoquinone ⇌ S-Adenosyl-homocysteine + H+ + Ubiquinone-8 in the cytosol. 3-demethylubiquinone-9 3-o-methyltransferase (EC 2.1.1.64), encoded by TVNIR_RS06640 and TVNIR_RS07150.
- Chorismate ⇌ Isochorismate in the cytosol. Chorismate hydroxymutase (EC 5.4.4.2, 5.4.99.6), encoded by TVNIR_RS07815 or TVNIR_RS07815.
- 2-Oxoglutarate + H+ + Isochorismate → CO2 + 2-Succinyl-5-enolpyruvyl-6-hydroxy-3-cyclohexene-1-carboxylate in the cytosol. 2-succinyl-5-enolpyruvyl-6-hydroxy-3-cyclohexene-1-carboxylate synthase (EC 2.2.1.9), encoded by TVNIR_RS07820.
- 2-Succinyl-5-enolpyruvyl-6-hydroxy-3-cyclohexene-1-carboxylate → Pyruvate + SHCHC in the cytosol. 2-succinyl-6-hydroxy-2,4-cyclohexadiene-1-carboxylate synthase (EC 4.2.99.20), encoded by TVNIR_RS07825.
- SHCHC → H2O + Succinylbenzoate in the cytosol. (1R,6R)-6-hydroxy-2-succinylcyclohexa-2,4-diene-1-carboxylate hydrolyase (2-succinylbenzoate-forming) (EC 4.2.1.113), encoded by TVNIR_RS07835.
- ATP + CoA + Succinylbenzoate → PPi + AMP + H+ + Succinylbenzoyl-CoA in the cytosol. O-Succinylbenzoate:CoA ligase (AMP-forming) (EC 6.2.1.26), encoded by TVNIR_RS07840.
- Succinylbenzoyl-CoA → CoA + 1-4-Dihydroxy-2-naphthoate in the cytosol. O-Succinylbenzoyl-CoA 1,4-dihydroxy-2-naphthoate-lyase (EC 4.1.3.36), encoded by TVNIR_RS07830.
- H+ + Succinylbenzoyl-CoA → H2O + 1,4-Dihydroxy-2-naphthoyl-CoA in the cytosol. 4-(2-carboxyphenyl)-4-oxobutanoyl-CoA dehydratase (cyclizing) (EC 4.1.3.36), encoded by TVNIR_RS07830.
- S-Adenosyl-L-methionine + 2-Octaprenyl-6-methoxy-1,4-benzoquinone → S-Adenosyl-homocysteine + H+ + 2-Octaprenyl-3-methyl-6-methoxy-1,4-benzoquinone in the cytosol. rxn03397_c0 (EC 2.1.1.201), no gene assigned.
- NADPH + O2 + H+ + 2-Octaprenyl-3-methyl-6-methoxy-1,4-benzoquinone → H2O + NADP + 2-Octaprenyl-3-methyl-5-hydroxy-6-methoxy-1,4-benzoquinone in the cytosol. 2-Octaprenyl-3-methyl-6-methoxy-1,4-benzoquinone ,NADPH2:oxygen oxidoreductase (EC 1.14.13.-), encoded by TVNIR_RS04935.

Genes: TVNIR_RS07830, TVNIR_RS06640, TVNIR_RS07150, TVNIR_RS01885, TVNIR_RS07825, TVNIR_RS08360, TVNIR_RS13930, TVNIR_RS07575, TVNIR_RS08505, TVNIR_RS12410, TVNIR_RS04935, TVNIR_RS18120, TVNIR_RS12550, TVNIR_RS07820, TVNIR_RS00415, TVNIR_RS07840, TVNIR_RS07815, TVNIR_RS07835

Subsystem: Ubiquinone and other terpenoid-quinone biosynthesis